Amino sugar and nucleotide sugar metabolism in Homo sapiens
Subsystem of ecModel_batch (SysBioChalmers/EnzymeConstrained_humanModels), a genome-scale metabolic model of Homo sapiens. It holds 39 reactions and 24 genes.

reaction | equation | compartment | EC | gene rule | PMID
(arm) | chitobiose + H2O => pmet_HMR_3988 | lysosome | - | HEXB or HEXD or HEXA | -
(No1) | pmet_HMR_3988 [lysosome] + 2.0032e-07 prot_P07686 [extracellular] => 2 N-acetylglucosamine [lysosome] | several | - | HEXB | -
(No2) | pmet_HMR_3988 [lysosome] + 2.0032e-07 prot_Q8WVB3 [extracellular] => 2 N-acetylglucosamine [lysosome] | several | - | HEXD | -
(No3) | pmet_HMR_3988 [lysosome] + 2.0032e-07 prot_P06865 [extracellular] => 2 N-acetylglucosamine [lysosome] | several | - | HEXA | -
(No1) | H+ [endoplasmic reticulum] + UDP-glucuronate [endoplasmic reticulum] + 0.00016437 prot_Q8NBZ7 [extracellular] => CO2 [endoplasmic reticulum] + UDP-xylose [endoplasmic reticulum] | several | - | UXS1 | -
(arm) | ATP + glucosamine => pmet_HMR_4494 | cytosol | - | HKDC1 or HK1 or HK2 | -
(No1) | 4.4587e-06 prot_Q2TB90 [extracellular] + pmet_HMR_4494 [cytosol] => ADP [cytosol] + glucosamine-6-phosphate [cytosol] + H+ [cytosol] | several | - | HKDC1 | -
(arm) | glucosamine-6-phosphate + H2O => pmet_HMR_4299 | cytosol | - | GNPDA1 or GNPDA2 | -
(No1) | pmet_HMR_4299 [cytosol] + 1.0684e-06 prot_P46926 [extracellular] => fructose-6-phosphate [cytosol] + H+ [cytosol] + NH3 [cytosol] | several | - | GNPDA1 | -
(arm) | fructose-6-phosphate + glutamine => pmet_HMR_4300 | cytosol | - | GFPT2 or GFPT1 | -
(No1) | pmet_HMR_4300 [cytosol] + 7.8247e-06 prot_O94808 [extracellular] => glucosamine-6-phosphate [cytosol] + glutamate [cytosol] | several | - | GFPT2 | -
(No1) | acetyl-CoA [cytosol] + glucosamine-6-phosphate [cytosol] + 1.2569e-05 prot_Q96EK6 [extracellular] => CoA [cytosol] + H+ [cytosol] + N-acetylglucosamine-6-phosphate [cytosol] | several | - | GNPNAT1 | -
(arm) | H2O + N-acetylglucosamine-6-phosphate => pmet_HMR_4629 | cytosol | - | AMDHD2 or CEMP1 | -
(No1) | pmet_HMR_4629 [cytosol] + 1.0643e-07 prot_Q9Y303 [extracellular] => acetate [cytosol] + glucosamine-6-phosphate [cytosol] | several | - | AMDHD2 | -
(No2) | pmet_HMR_4629 [cytosol] + 1.0643e-07 prot_Q6PRD7 [extracellular] => acetate [cytosol] + glucosamine-6-phosphate [cytosol] | several | - | CEMP1 | -
(No1) | N-acetylglucosamine-6-phosphate [cytosol] + 9.4482e-05 prot_O95394 [extracellular] => N-acetylglucosamine-1-phosphate [cytosol] | several | - | PGM3 | -
(arm) | H+ + N-acetylglucosamine-1-phosphate + UTP => pmet_HMR_4158 | cytosol | - | UAP1 or UAP1L1 | -
(No1) | pmet_HMR_4158 [cytosol] + 7.8691e-05 prot_Q16222 [extracellular] => PPi [cytosol] + UDP-N-acetylglucosamine [cytosol] | several | - | UAP1 | -
(No1) | H2O [cytosol] + UDP-N-acetylglucosamine [cytosol] + 8.0128e-05 prot_Q9Y223 [extracellular] => H+ [cytosol] + N-acetyl-D-mannosamine [cytosol] + UDP [cytosol] | several | - | GNE | -
(No1) | ATP [cytosol] + N-acetyl-D-mannosamine [cytosol] + 8.0128e-05 prot_Q9Y223 [extracellular] => ADP [cytosol] + H+ [cytosol] + N-acetylmannosamine-6-phosphate [cytosol] | several | - | GNE | -
(No1) | H2O [cytosol] + N-acetylmannosamine-6-phosphate [cytosol] + PEP [cytosol] + 0.00021204 prot_Q9NR45 [extracellular] => N-acetylneuraminate-9-phosphate [cytosol] + Pi [cytosol] | several | - | NANS | -
(No1) | H2O [cytosol] + N-acetylneuraminate-9-phosphate [cytosol] + 2.8607e-07 prot_Q8TBE9 [extracellular] => N-acetylneuraminate [cytosol] + Pi [cytosol] | several | - | NANP | -
(No1) | CTP [cytosol] + N-acetylneuraminate [cytosol] + 7.1408e-05 prot_Q8NFW8 [extracellular] => CMP-N-acetylneuraminate [cytosol] + PPi [cytosol] | several | - | CMAS | -
(reversible) (No1) | N-acetylneuraminate [cytosol] + 1.7361e-05 prot_Q9BXD5 [extracellular] => N-acetyl-D-mannosamine [cytosol] + pyruvate [cytosol] | several | - | NPL | -
(No1) | N-acetyl-D-mannosamine [cytosol] + pyruvate [cytosol] + 2.5253e-05 prot_Q9BXD5 [extracellular] => N-acetylneuraminate [cytosol] | several | - | NPL | -
(reversible) (No1) | UDP-N-acetylglucosamine [cytosol] + 4.4587e-09 prot_Q14376 [extracellular] => UDP-N-acetyl-D-galactosamine [cytosol] | several | - | GALE | -
(No1) | UDP-N-acetyl-D-galactosamine [cytosol] + 1.1205e-06 prot_Q14376 [extracellular] => UDP-N-acetylglucosamine [cytosol] | several | - | GALE | -
(No2) | pmet_HMR_4158 [cytosol] + 1.1201 prot_Q3KQV9 [extracellular] => PPi [cytosol] + UDP-N-acetylglucosamine [cytosol] | several | - | UAP1L1 | -
(No2) | pmet_HMR_4300 [cytosol] + 7.8247e-06 prot_Q06210 [extracellular] => glucosamine-6-phosphate [cytosol] + glutamate [cytosol] | several | - | GFPT1 | -
(No2) | pmet_HMR_4299 [cytosol] + 1.0684e-06 prot_Q8TDQ7 [extracellular] => fructose-6-phosphate [cytosol] + H+ [cytosol] + NH3 [cytosol] | several | - | GNPDA2 | -
(No2) | 4.4587e-06 prot_P19367 [extracellular] + pmet_HMR_4494 [cytosol] => ADP [cytosol] + glucosamine-6-phosphate [cytosol] + H+ [cytosol] | several | - | HK1 | -
(No3) | 4.4587e-06 prot_P52789 [extracellular] + pmet_HMR_4494 [cytosol] => ADP [cytosol] + glucosamine-6-phosphate [cytosol] + H+ [cytosol] | several | - | HK2 | -
(No1) | ATP [cytosol] + N-acetylglucosamine [cytosol] + 0.00017514 prot_Q9UJ70 [extracellular] => ADP [cytosol] + H+ [cytosol] + N-acetylglucosamine-6-phosphate [cytosol] | several | - | NAGK | -
(No1) | H2O [endoplasmic reticulum] + UDP-N-acetylglucosamine [endoplasmic reticulum] + 8.0128e-05 prot_Q9Y223 [extracellular] => H+ [endoplasmic reticulum] + N-acetyl-D-mannosamine [endoplasmic reticulum] + UDP [endoplasmic reticulum] | several | - | GNE | -
(No1) | H2O [cytosol] + mannose-6-phosphate [cytosol] + PEP [cytosol] + 0.00021204 prot_Q9NR45 [extracellular] => 3-deoxy-D-glycero-D-galacto-2-nonulosonic acid-9-phosphate [cytosol] + Pi [cytosol] | several | - | NANS | -
(No1) | CMP-neuNGc [cytosol] + PPi [cytosol] + 7.1408e-05 prot_Q8NFW8 [extracellular] => CTP [cytosol] + neungc [cytosol] | several | - | CMAS | -
(reversible) (No1) | CTP [cytosol] + neungc [cytosol] + 7.1408e-05 prot_Q8NFW8 [extracellular] => CMP-neuNGc [cytosol] + PPi [cytosol] | several | - | CMAS | -
(No1) | CMP-N-acetylneuraminate [nucleus] + PPi [nucleus] + 7.1408e-05 prot_Q8NFW8 [extracellular] => CTP [nucleus] + N-acetylneuraminate [nucleus] | several | - | CMAS | -
(reversible) (No1) | CTP [nucleus] + N-acetylneuraminate [nucleus] + 7.1408e-05 prot_Q8NFW8 [extracellular] => CMP-N-acetylneuraminate [nucleus] + PPi [nucleus] | several | - | CMAS | -